iNRG857_1313 (pascalaldo/bigg_models_data): Purine and Pyrimidine Biosynthesis
Organism: an organism or community that the file does not name
25 reactions and 22 genes.
The model file names no subsystems; reactions are grouped by the subsystem or pathway that their identifiers have in BiGG, VMH, KEGG or MetaCyc, so a group may be only a fragment of its pathway.

reaction | equation | compartment | EC | gene rule | PMID
AIRC3: phosphoribosylaminoimidazole carboxylase (mutase rxn) | 5-amino-1-(5-phospho-D-ribosyl)imidazole-4-carboxylate ⇌ 5-phosphoribosyl-5-carboxyaminoimidazole | cytosol | 5.4.99.18 | NRG857_02475 | -
ASPCT: aspartate carbamoyltransferase | L-Aspartate + Carbamoyl phosphate → N-Carbamoyl-L-aspartate + H+ + Phosphate | cytosol | 2.1.3.2 | (NRG857_21590 and NRG857_21595) or NRG857_21595 | -
DHORTS: dihydroorotase | (S)-Dihydroorotate + H2O ⇌ N-Carbamoyl-L-aspartate + H+ | cytosol | 3.5.2.3 | NRG857_05120 | -
CTPS2: CTP synthase (glutamine) | ATP + L-Glutamine + H2O + UTP → ADP + CTP + L-Glutamate + 2 H+ + Phosphate | cytosol | 6.3.4.2 | NRG857_13610 | -
DHORD2: dihydoorotic acid dehydrogenase (quinone8) | (S)-Dihydroorotate + Ubiquinone-8 → Orotate + Ubiquinol-8 | cytosol | - | NRG857_04290 | -
ORPT: orotate phosphoribosyltransferase | Orotidine 5'-phosphate + Diphosphate ⇌ Orotate + 5-Phospho-alpha-D-ribose 1-diphosphate | cytosol | 2.4.2.10 | NRG857_18105 | -
GLUPRT: glutamine phosphoribosyldiphosphate amidotransferase | L-Glutamine + H2O + 5-Phospho-alpha-D-ribose 1-diphosphate → L-Glutamate + Diphosphate + 5-Phospho-beta-D-ribosylamine | cytosol | 2.4.2.14 | NRG857_11710 | -
PRAGSr: phosphoribosylglycinamide synthase | ATP + Glycine + 5-Phospho-beta-D-ribosylamine ⇌ ADP + N1-(5-Phospho-D-ribosyl)glycinamide + H+ + Phosphate | cytosol | 6.3.4.13 | NRG857_19985 | -
GARFT: phosphoribosylglycinamide formyltransferase | 10-Formyltetrahydrofolate + N1-(5-Phospho-D-ribosyl)glycinamide ⇌ N2-Formyl-N1-(5-phospho-D-ribosyl)glycinamide + H+ + 5,6,7,8-Tetrahydrofolate | cytosol | 2.1.2.2 | NRG857_12420 | -
PRFGS: phosphoribosylformylglycinamidine synthase | ATP + N2-Formyl-N1-(5-phospho-D-ribosyl)glycinamide + L-Glutamine + H2O → ADP + 2-(Formamido)-N1-(5-phospho-D-ribosyl)acetamidine + L-Glutamate + H+ + Phosphate | cytosol | 6.3.5.3 | NRG857_12695 | -
PRAIS: phosphoribosylaminoimidazole synthase | ATP + 2-(Formamido)-N1-(5-phospho-D-ribosyl)acetamidine → ADP + 5-amino-1-(5-phospho-D-ribosyl)imidazole + 2 H+ + Phosphate | cytosol | 6.3.3.1 | NRG857_12415 | -
AIRC2: phosphoribosylaminoimidazole carboxylase | 5-amino-1-(5-phospho-D-ribosyl)imidazole + ATP + Bicarbonate → 5-phosphoribosyl-5-carboxyaminoimidazole + ADP + H+ + Phosphate | cytosol | 6.3.4.18 | NRG857_02470 | -
AICART: phosphoribosylaminoimidazolecarboxamide formyltransferase | 10-Formyltetrahydrofolate + 5-Amino-1-(5-Phospho-D-ribosyl)imidazole-4-carboxamide ⇌ 5-Formamido-1-(5-phospho-D-ribosyl)imidazole-4-carboxamide + 5,6,7,8-Tetrahydrofolate | cytosol | 2.1.2.3 | NRG857_19990 | -
IMPC: IMP cyclohydrolase | H2O + IMP ⇌ 5-Formamido-1-(5-phospho-D-ribosyl)imidazole-4-carboxamide | cytosol | 2.1.2.3, 3.5.4.10 | NRG857_19990 | -
GART: GAR transformylase-T | ATP + Formate + N1-(5-Phospho-D-ribosyl)glycinamide → ADP + N2-Formyl-N1-(5-phospho-D-ribosyl)glycinamide + H+ + Phosphate | cytosol | 2.1.2, 2.1.2.- | NRG857_09265 | -
DHORD5: dihydroorotic acid (menaquinone-8) | (S)-Dihydroorotate + Menaquinone 8 → Menaquinol 8 + Orotate | cytosol | - | NRG857_04290 | -
OMPDC: orotidine-5'-phosphate decarboxylase | H+ + Orotidine 5'-phosphate → CO2 + UMP | cytosol | 4.1.1.23 | NRG857_06585 | -
PRASCSi: phosphoribosylaminoimidazolesuccinocarboxamide synthase | 5-amino-1-(5-phospho-D-ribosyl)imidazole-4-carboxylate + L-Aspartate + ATP → (S)-2-[5-Amino-1-(5-phospho-D-ribosyl)imidazole-4-carboxamido]succinate + ADP + H+ + Phosphate | cytosol | 6.3.2.6 | NRG857_12360 | -
ADSL2r: adenylosuccinate lyase | (S)-2-[5-Amino-1-(5-phospho-D-ribosyl)imidazole-4-carboxamido]succinate ⇌ 5-Amino-1-(5-Phospho-D-ribosyl)imidazole-4-carboxamide + Fumarate | cytosol | 4.3.2.2 | NRG857_05460 | -
ADSL1r: adenylsuccinate lyase | N6-(1,2-Dicarboxyethyl)-AMP ⇌ AMP + Fumarate | cytosol | 4.3.2.2 | NRG857_05460 | -
DHORDfum: Fumarate dependent DHORD | (S)-Dihydroorotate + Fumarate → Orotate + Succinate | cytosol | 1.3.98.1 | - | -
ADSS: adenylosuccinate synthase | L-Aspartate + GTP + IMP → N6-(1,2-Dicarboxyethyl)-AMP + GDP + 2 H+ + Phosphate | cytosol | 6.3.4.4 | NRG857_21230 | -
GMPR: GMP reductase | GMP + 2 H+ + Nicotinamide adenine dinucleotide phosphate - reduced → IMP + Nicotinamide adenine dinucleotide phosphate + Ammonium | cytosol | 1.7.1.7 | NRG857_00525 | -
IMPD: IMP dehydrogenase | H2O + IMP + Nicotinamide adenine dinucleotide → H+ + Nicotinamide adenine dinucleotide - reduced + Xanthosine 5'-phosphate | cytosol | 1.1.1.205 | NRG857_12465 | -
GMPS2: GMP synthase | ATP + L-Glutamine + H2O + Xanthosine 5'-phosphate → AMP + L-Glutamate + GMP + 2 H+ + Diphosphate | cytosol | 6.3.5.2 | NRG857_12460 | -

Genes: NRG857_05460, NRG857_21230, NRG857_19990, NRG857_02470, NRG857_02475, NRG857_21590, NRG857_21595, NRG857_13610, NRG857_04290, NRG857_05120, NRG857_12420, NRG857_09265, NRG857_11710, NRG857_00525, NRG857_12460, NRG857_12465, NRG857_06585, NRG857_18105, NRG857_19985, NRG857_12415, NRG857_12360, NRG857_12695